A KEGG organism pathway
Organism: Novosphingobium sp. EMRT-2 (Prokaryotes > Bacteria > Alphaproteobacteria > Novosphingobium)
Derived from the reference map by orthology, which does not show that the pathway is active here.

Reaction sequence 1
(1) Acetyl-CoA + Oxaloacetate <=> Citrate. Citrate + CoA <=> Acetyl-CoA + H2O + Oxaloacetate (R00351, EC 2.3.3.1). Catalysed by citrate synthase: FA702_03040.
(2) Citrate => Isocitrate. Citrate <=> cis-Aconitate + H2O (R01325, EC 4.2.1.3). Catalysed by aconitate hydratase: acnA (FA702_13115). Then: Isocitrate <=> cis-Aconitate + H2O (R01900, EC 4.2.1.3). Catalysed by aconitate hydratase: acnA. Alternatively: Citrate <=> Isocitrate (R01324, EC 4.2.1.3). Catalysed by aconitate hydratase: acnA.
(3) Isocitrate => 2-Oxoglutarate. Isocitrate + NADP+ <=> Oxalosuccinate + NADPH + H+ (R01899, EC 1.1.1.42). Catalysed by isocitrate dehydrogenase: FA702_00605. Then: Oxalosuccinate <=> 2-Oxoglutarate + CO2 (R00268, EC 1.1.1.42). Catalysed by isocitrate dehydrogenase: FA702_00605. Alternatively: Isocitrate + NADP+ <=> 2-Oxoglutarate + CO2 + NADPH + H+ (R00267, EC 1.1.1.42). Catalysed by isocitrate dehydrogenase: FA702_00605.
(4) 2-Oxoglutarate + Enzyme N6-(lipoyl)lysine => [Dihydrolipoyllysine-residue succinyltransferase] S-succinyldihydrolipoyllysine. 2-Oxoglutarate + Thiamin diphosphate <=> 3-Carboxy-1-hydroxypropyl-ThPP + CO2 (R00621, EC 1.2.4.2). Catalysed by 2-oxoglutarate dehydrogenase E1 component: FA702_15195. Then: 3-Carboxy-1-hydroxypropyl-ThPP + Enzyme N6-(lipoyl)lysine <=> [Dihydrolipoyllysine-residue succinyltransferase] S-succinyldihydrolipoyllysine + Thiamin diphosphate (R03316, EC 1.2.4.2). Catalysed by 2-oxoglutarate dehydrogenase E1 component: FA702_15195. Alternatively: 2-Oxoglutarate + Enzyme N6-(lipoyl)lysine <=> [Dihydrolipoyllysine-residue succinyltransferase] S-succinyldihydrolipoyllysine + CO2 (R01700, EC 1.2.4.2). Catalysed by 2-oxoglutarate dehydrogenase E1 component: FA702_15195.
(5) [Dihydrolipoyllysine-residue succinyltransferase] S-succinyldihydrolipoyllysine => Succinyl-CoA + Enzyme N6-(dihydrolipoyl)lysine. Succinyl-CoA + Enzyme N6-(dihydrolipoyl)lysine <=> CoA + [Dihydrolipoyllysine-residue succinyltransferase] S-succinyldihydrolipoyllysine (R02570, EC 2.3.1.61). Catalysed by 2-oxoglutarate dehydrogenase E2 component (dihydrolipoamide succinyltransferase): odhB (FA702_15190).
(6) Enzyme N6-(dihydrolipoyl)lysine => Enzyme N6-(lipoyl)lysine. Enzyme N6-(dihydrolipoyl)lysine + NAD+ <=> Enzyme N6-(lipoyl)lysine + NADH + H+ (R07618, EC 1.8.1.4). Catalysed by dihydrolipoyl dehydrogenase: lpdA (FA702_02060), lpdA (FA702_15185).
* Alternative to steps 4-5: 2-Oxoglutarate <=> Succinyl-CoA. 2 Reduced ferredoxin + Succinyl-CoA + CO2 + 2 H+ <=> 2 Oxidized ferredoxin + 2-Oxoglutarate + CoA (R01197, EC 1.2.7.11, 1.2.7.3). Catalysed by 2-oxoglutarate/2-oxoacid ferredoxin oxidoreductase subunit alpha: FA702_03680; 2-oxoglutarate/2-oxoacid ferredoxin oxidoreductase subunit beta: FA702_03675.
(7) Succinyl-CoA <=> Succinate. ATP + Succinate + CoA <=> ADP + Orthophosphate + Succinyl-CoA (R00405, EC 6.2.1.5). Catalysed by succinyl-CoA synthetase alpha subunit: sucD (FA702_07920); succinyl-CoA synthetase beta subunit: sucC (FA702_07925). Alternatively: Succinyl-CoA + Acetate <=> Acetyl-CoA + Succinate (R10343, EC 2.8.3.18). Catalysed by succinyl-CoA:acetate CoA-transferase: FA702_14125.
(8) Succinate <=> Fumarate. Quinone + Succinate <=> Hydroquinone + Fumarate (R02164, EC 1.3.5.1). Catalysed by succinate dehydrogenase flavoprotein subunit: FA702_03725; succinate dehydrogenase iron-sulfur subunit: FA702_05295; succinate dehydrogenase cytochrome b subunit: sdhC (FA702_03735); succinate dehydrogenase membrane anchor subunit: sdhD (FA702_03730).
(9) Fumarate <=> (S)-Malate. (S)-Malate <=> Fumarate + H2O (R01082, EC 4.2.1.2). Catalysed by fumarate hydratase, class I: FA702_10865; fumarate hydratase, class II: fumC (FA702_07605), fumC (FA702_17030).
(10) (S)-Malate <=> Oxaloacetate. (S)-Malate + NAD+ <=> Oxaloacetate + NADH + H+ (R00342, EC 1.1.1.37). Catalysed by malate dehydrogenase: mdh (FA702_15200).

Reaction sequence 2
(1) Glycerone phosphate <=> D-Glyceraldehyde 3-phosphate. D-Glyceraldehyde 3-phosphate <=> Glycerone phosphate (R01015, EC 5.3.1.1). Catalysed by triosephosphate isomerase (TIM): FA702_02975.
(2) D-Glyceraldehyde 3-phosphate <=> 3-Phospho-D-glyceroyl phosphate. D-Glyceraldehyde 3-phosphate + Orthophosphate + NAD+ <=> 3-Phospho-D-glyceroyl phosphate + NADH + H+ (R01061, EC 1.2.1.12). Catalysed by glyceraldehyde 3-phosphate dehydrogenase (phosphorylating): gap (FA702_01925).
(3) 3-Phospho-D-glyceroyl phosphate <=> 3-Phospho-D-glycerate. ATP + 3-Phospho-D-glycerate <=> ADP + 3-Phospho-D-glyceroyl phosphate (R01512, EC 2.7.2.3). Catalysed by phosphoglycerate kinase: FA702_01930.
(4) 3-Phospho-D-glycerate <=> 2-Phospho-D-glycerate. 2-Phospho-D-glycerate <=> 3-Phospho-D-glycerate (R01518, EC 5.4.2.11). Catalysed by 2,3-bisphosphoglycerate-dependent phosphoglycerate mutase: gpmA (FA702_12205).
(5) 2-Phospho-D-glycerate <=> Phosphoenolpyruvate. 2-Phospho-D-glycerate <=> Phosphoenolpyruvate + H2O (R00658, EC 4.2.1.11). Catalysed by enolase 1/2/3: FA702_04050, FA702_15565.
(6) Phosphoenolpyruvate => Pyruvate. ATP + Pyruvate <=> ADP + Phosphoenolpyruvate (R00200, EC 2.7.1.40). Catalysed by pyruvate kinase: pyk (FA702_08725).

Reaction sequence 3
(1) D-Fructose 6-phosphate + D-Glyceraldehyde 3-phosphate <=> D-Erythrose 4-phosphate + D-Xylulose 5-phosphate (R01067, EC 2.2.1.1). Catalysed by transketolase: tkt (FA702_01920).
(2) D-Erythrose 4-phosphate + D-Fructose 6-phosphate <=> Sedoheptulose 7-phosphate + D-Glyceraldehyde 3-phosphate. Sedoheptulose 7-phosphate + D-Glyceraldehyde 3-phosphate <=> D-Erythrose 4-phosphate + D-Fructose 6-phosphate (R08575, EC 2.2.1.2). Catalysed by transaldolase: fsa (FA702_05625).
(3) Sedoheptulose 7-phosphate + D-Glyceraldehyde 3-phosphate <=> D-Ribose 5-phosphate + D-Xylulose 5-phosphate (R01641, EC 2.2.1.1). Catalysed by transketolase: tkt.
(4) D-Xylulose 5-phosphate <=> D-Ribulose 5-phosphate. D-Ribulose 5-phosphate <=> D-Xylulose 5-phosphate (R01529, EC 5.1.3.1). Catalysed by ribulose-phosphate 3-epimerase: FA702_11435.
(5) D-Ribulose 5-phosphate <=> D-Ribose 5-phosphate. D-Ribose 5-phosphate <=> D-Ribulose 5-phosphate (R01056, EC 5.3.1.6). Catalysed by ribose 5-phosphate isomerase B: rpiB (FA702_04120).

Reaction sequence 4
(1) Acetyl-CoA + Oxaloacetate <=> Citrate. Reaction R00351 (FA702_03040), as in step 1 of reaction sequence 1.
(2) Citrate => cis-Aconitate. Reaction R01325 (acnA), as in step 2 of reaction sequence 1.
(3) cis-Aconitate => Isocitrate. Reaction R01900 (acnA), as in step 2 of reaction sequence 1.
(4) Isocitrate => Glyoxylate. Isocitrate <=> Succinate + Glyoxylate (R00479, EC 4.1.3.1). Catalysed by isocitrate/methylisocitrate lyase: FA702_08935.
(5) Acetyl-CoA + Glyoxylate <=> (S)-Malate. (S)-Malate + CoA <=> Acetyl-CoA + H2O + Glyoxylate (R00472, EC 2.3.3.9). Catalysed by malate synthase: FA702_14135.
(6) (S)-Malate <=> Oxaloacetate. Reaction R00342 (mdh), as in step 10 of reaction sequence 1.

Reaction sequence 5
(1) beta-D-Glucose 6-phosphate => D-Glucono-1,5-lactone 6-phosphate. beta-D-Glucose 6-phosphate + NADP+ <=> D-Glucono-1,5-lactone 6-phosphate + NADPH + H+ (R02736, EC 1.1.1.363, 1.1.1.49). Catalysed by glucose-6-phosphate 1-dehydrogenase: zwf (FA702_02375).
(2) D-Glucono-1,5-lactone 6-phosphate => 6-Phospho-D-gluconate. D-Glucono-1,5-lactone 6-phosphate + H2O <=> 6-Phospho-D-gluconate (R02035, EC 3.1.1.31). Catalysed by 6-phosphogluconolactonase: FA702_02370.
(3) 6-Phospho-D-gluconate => 2-Dehydro-3-deoxy-6-phospho-D-gluconate. 6-Phospho-D-gluconate <=> 2-Dehydro-3-deoxy-6-phospho-D-gluconate + H2O (R02036, EC 4.2.1.12). Catalysed by phosphogluconate dehydratase: FA702_02365.
(4) 2-Dehydro-3-deoxy-6-phospho-D-gluconate <=> D-Glyceraldehyde 3-phosphate + Pyruvate (R05605, EC 4.1.2.14). Catalysed by 2-dehydro-3-deoxyphosphogluconate aldolase / (4S)-4-hydroxy-2-oxoglutarate aldolase: eda (FA702_16555).

Reaction sequence 6
(1) Glycine + Lipoylprotein <=> [Protein]-S8-aminomethyldihydrolipoyllysine + CO2 (R03425, EC 1.4.4.2). Catalysed by glycine cleavage system P protein (glycine dehydrogenase) subunit 1: FA702_02540; glycine cleavage system P protein (glycine dehydrogenase) subunit 2: FA702_02535.
(2) [Protein]-S8-aminomethyldihydrolipoyllysine + Tetrahydrofolate <=> Dihydrolipoylprotein + 5,10-Methylenetetrahydrofolate + Ammonia (R04125, EC 2.1.2.10). Catalysed by glycine cleavage system T protein (aminomethyltransferase): gcvT (FA702_02550).
(3) Dihydrolipoylprotein => Lipoylprotein. Dihydrolipoylprotein + NAD+ <=> Lipoylprotein + NADH + H+ (R03815, EC 1.8.1.4). Catalysed by dihydrolipoyl dehydrogenase: lpdA.
(4) From the substrate of step 2: Glycine + Tetrahydrofolate => Ammonia + 5,10-Methylenetetrahydrofolate. Glycine + Tetrahydrofolate + NAD+ <=> 5,10-Methylenetetrahydrofolate + Ammonia + CO2 + NADH + H+ (R01221, EC 1.4.1.27). Catalysed by glycine cleavage system P protein (glycine dehydrogenase) subunit 1: FA702_02540; glycine cleavage system P protein (glycine dehydrogenase) subunit 2: FA702_02535; dihydrolipoyl dehydrogenase: lpdA; glycine cleavage system T protein (aminomethyltransferase): gcvT; glycine cleavage system H protein: gcvH (FA702_02545).

Reaction sequence 7
(1) 3-Phospho-D-glycerate => 3-Phosphonooxypyruvate. 3-Phospho-D-glycerate + NAD+ <=> 3-Phosphonooxypyruvate + NADH + H+ (R01513, EC 1.1.1.95). Catalysed by D-3-phosphoglycerate dehydrogenase / 2-oxoglutarate reductase: FA702_14355.
(2) 3-Phosphonooxypyruvate => O-Phospho-L-serine. O-Phospho-L-serine + 2-Oxoglutarate <=> 3-Phosphonooxypyruvate + L-Glutamate (R04173, EC 2.6.1.52). Catalysed by phosphoserine aminotransferase: FA702_14350.
(3) O-Phospho-L-serine => L-Serine. O-Phospho-L-serine + H2O <=> L-Serine + Orthophosphate (R00582, EC 3.1.3.3). Catalysed by phosphoserine phosphatase: serB (FA702_17120).

Reaction sequence 8
(1) Propanoyl-CoA => (S)-Methylmalonyl-CoA. ATP + Propanoyl-CoA + HCO3- <=> ADP + Orthophosphate + (S)-Methylmalonyl-CoA (R01859, EC 6.4.1.3). Catalysed by propionyl-CoA carboxylase alpha subunit: FA702_07940; propionyl-CoA carboxylase beta subunit: FA702_07965.
(2) (S)-Methylmalonyl-CoA => (R)-Methylmalonyl-CoA. (R)-Methylmalonyl-CoA <=> (S)-Methylmalonyl-CoA (R02765, EC 5.1.99.1). Catalysed by methylmalonyl-CoA/ethylmalonyl-CoA epimerase: mce (FA702_07955).
(3) (R)-Methylmalonyl-CoA <=> Succinyl-CoA (R00833, EC 5.4.99.2). Catalysed by methylmalonyl-CoA mutase: scpA (FA702_07950).

Reaction sequence 9
(1) L-Serine => O-Acetyl-L-serine. L-Serine + Acetyl-CoA <=> O-Acetyl-L-serine + CoA (R00586, EC 2.3.1.30). Catalysed by serine O-acetyltransferase: FA702_14210.
(2) O-Acetyl-L-serine + Hydrogen sulfide => L-Cysteine. O-Acetyl-L-serine + Hydrogen sulfide <=> L-Cysteine + Acetate (R00897, EC 2.5.1.47). Catalysed by cysteine synthase: cysK (FA702_03375), FA702_15040, FA702_17615, FA702_19180.

Reaction sequence 10
(1) (S)-Malate <=> Pyruvate + CO2. (S)-Malate + NADP+ <=> Pyruvate + CO2 + NADPH + H+ (R00216, EC 1.1.1.40). Catalysed by malate dehydrogenase (oxaloacetate-decarboxylating)(NADP+): FA702_10005.
(2) Pyruvate => Phosphoenolpyruvate. ATP + Pyruvate + Orthophosphate <=> AMP + Phosphoenolpyruvate + Diphosphate (R00206, EC 2.7.9.1). Catalysed by pyruvate, orthophosphate dikinase: FA702_17400.

Reaction sequence 11 (genes listed for only part of it)
(1) CO2 + D-Ribulose 1,5-bisphosphate => 3-Phospho-D-glycerate. Reaction R00024. No gene is listed for this step.
(2) 3-Phospho-D-glycerate <=> 3-Phospho-D-glyceroyl phosphate. Reaction R01512 (FA702_01930), as in step 3 of reaction sequence 2.
(3) 3-Phospho-D-glyceroyl phosphate <=> D-Glyceraldehyde 3-phosphate. Reaction R01061 (gap), as in step 2 of reaction sequence 2.
(4) D-Glyceraldehyde 3-phosphate <=> Glycerone phosphate. Reaction R01015 (FA702_02975), as in step 1 of reaction sequence 2.
(5) D-Glyceraldehyde 3-phosphate + Glycerone phosphate <=> D-Fructose 1,6-bisphosphate. D-Fructose 1,6-bisphosphate <=> Glycerone phosphate + D-Glyceraldehyde 3-phosphate (R01068, EC 4.1.2.13). Catalysed by fructose-bisphosphate aldolase, class I: FA702_01935.
(6) D-Fructose 1,6-bisphosphate => D-Fructose 6-phosphate. D-Fructose 1,6-bisphosphate + H2O <=> D-Fructose 6-phosphate + Orthophosphate (R00762, EC 3.1.3.11). Catalysed by fructose-1,6-bisphosphatase II / sedoheptulose-1,7-bisphosphatase: glpX (FA702_12355).
(7) D-Fructose 6-phosphate + D-Glyceraldehyde 3-phosphate <=> D-Erythrose 4-phosphate + D-Xylulose 5-phosphate. Reaction R01067 (tkt), as in step 1 of reaction sequence 3.
(8) D-Erythrose 4-phosphate + Glycerone phosphate => Sedoheptulose 1,7-bisphosphate. Sedoheptulose 1,7-bisphosphate <=> Glycerone phosphate + D-Erythrose 4-phosphate (R01829, EC 4.1.2.13). Catalysed by fructose-bisphosphate aldolase, class I: FA702_01935.
(9) From the product of step 7: D-Erythrose 4-phosphate + D-Fructose 6-phosphate <=> Sedoheptulose 7-phosphate + D-Glyceraldehyde 3-phosphate. Reaction R08575 (fsa), as in step 2 of reaction sequence 3.
(10) From the product of step 8: Sedoheptulose 1,7-bisphosphate => Sedoheptulose 7-phosphate. Sedoheptulose 1,7-bisphosphate + H2O <=> Sedoheptulose 7-phosphate + Orthophosphate (R01845, EC 3.1.3.11, 3.1.3.37). Catalysed by fructose-1,6-bisphosphatase II / sedoheptulose-1,7-bisphosphatase: glpX.
(11) Sedoheptulose 7-phosphate + D-Glyceraldehyde 3-phosphate <=> D-Ribose 5-phosphate + D-Xylulose 5-phosphate. Reaction R01641 (tkt), as in step 3 of reaction sequence 3.
(12) D-Ribose 5-phosphate <=> D-Ribulose 5-phosphate. Reaction R01056 (rpiB), as in step 5 of reaction sequence 3.
(13) From the product of step 11: D-Xylulose 5-phosphate <=> D-Ribulose 5-phosphate. Reaction R01529 (FA702_11435), as in step 4 of reaction sequence 3.
(14) D-Ribulose 5-phosphate => D-Ribulose 1,5-bisphosphate. Reaction R01523. No gene is listed for this step.

Reaction sequence 12 (genes listed for only part of it)
(1) beta-D-Glucose 6-phosphate => D-Glucono-1,5-lactone 6-phosphate. Reaction R02736 (zwf), as in step 1 of reaction sequence 5. Alternatively: beta-D-Glucose 6-phosphate + NAD+ <=> D-Glucono-1,5-lactone 6-phosphate + NADH + H+ (R10907, EC 1.1.1.363). Catalysed by glucose-6-phosphate 1-dehydrogenase: zwf.
(2) D-Glucono-1,5-lactone 6-phosphate => 6-Phospho-D-gluconate. Reaction R02035 (FA702_02370), as in step 2 of reaction sequence 5.
(3) 6-Phospho-D-gluconate => D-Ribulose 5-phosphate. Reaction R01528 or R10221. No gene is listed for this step.
(4) D-Ribulose 5-phosphate <=> D-Xylulose 5-phosphate. Reaction R01529 (FA702_11435), as in step 4 of reaction sequence 3.
(5) From the product of step 3: D-Ribulose 5-phosphate <=> D-Ribose 5-phosphate. Reaction R01056 (rpiB), as in step 5 of reaction sequence 3.
(6) D-Ribose 5-phosphate + D-Xylulose 5-phosphate <=> Sedoheptulose 7-phosphate + D-Glyceraldehyde 3-phosphate. Reaction R01641 (tkt), as in step 3 of reaction sequence 3.
(7) Sedoheptulose 7-phosphate + D-Glyceraldehyde 3-phosphate <=> D-Erythrose 4-phosphate + D-Fructose 6-phosphate. Reaction R08575 (fsa), as in step 2 of reaction sequence 3.
(8) D-Erythrose 4-phosphate + D-Xylulose 5-phosphate <=> D-Fructose 6-phosphate + D-Glyceraldehyde 3-phosphate. Reaction R01067 (tkt), as in step 1 of reaction sequence 3.
(9) D-Fructose 6-phosphate <=> alpha-D-Glucose 6-phosphate. alpha-D-Glucose 6-phosphate <=> D-Fructose 6-phosphate (R13199, EC 5.3.1.9). Catalysed by glucose-6-phosphate isomerase: FA702_16820.
(10) alpha-D-Glucose 6-phosphate <=> beta-D-Glucose 6-phosphate (R02739, EC 5.3.1.9). Catalysed by glucose-6-phosphate isomerase: FA702_16820.

Reaction sequence 13 (genes listed for only part of it)
(1) Acetyl-CoA <=> Pyruvate. 2 Reduced ferredoxin + Acetyl-CoA + CO2 + 2 H+ <=> 2 Oxidized ferredoxin + Pyruvate + CoA (R01196, EC 1.2.7.11). Catalysed by 2-oxoglutarate/2-oxoacid ferredoxin oxidoreductase subunit alpha: FA702_03680; 2-oxoglutarate/2-oxoacid ferredoxin oxidoreductase subunit beta: FA702_03675.
(2) Pyruvate => Phosphoenolpyruvate. Reaction R00206 (FA702_17400), as in step 2 of reaction sequence 10.
(3) Phosphoenolpyruvate => Oxaloacetate. Orthophosphate + Oxaloacetate <=> H2O + Phosphoenolpyruvate + CO2 (R00345, EC 4.1.1.31). Catalysed by phosphoenolpyruvate carboxylase: FA702_16560.
(4) Oxaloacetate <=> (S)-Malate. Reaction R00342 (mdh), as in step 10 of reaction sequence 1.
(5) (S)-Malate <=> Fumarate. Reaction R01082 (FA702_10865, fumC), as in step 9 of reaction sequence 1.
(6) Fumarate <=> Succinate. Reaction R02164 (FA702_03725, FA702_05295, sdhC, sdhD), as in step 8 of reaction sequence 1.
(7) Succinate <=> Succinyl-CoA. Reaction R00405 (sucD, sucC), as in step 7 of reaction sequence 1.
(8) Succinyl-CoA <=> 2-Oxoglutarate. Reaction R01197 (FA702_03680, FA702_03675), as in the alternative to steps 4-5 of reaction sequence 1.
(9) 2-Oxoglutarate <=> Isocitrate. Reaction R00267 (FA702_00605), as in step 3 of reaction sequence 1.
(10) Isocitrate => cis-Aconitate. Reaction R01900 (acnA), as in step 2 of reaction sequence 1.
(11) cis-Aconitate => Citrate. Reaction R01325 (acnA), as in step 2 of reaction sequence 1.
(12) Citrate => (3S)-Citryl-CoA. Reaction R01322. No gene is listed for this step.
(13) (3S)-Citryl-CoA => Oxaloacetate + Acetyl-CoA. Reaction R00354. No gene is listed for this step.

Reaction sequence 14 (genes listed for only part of it)
(1) Acetyl-CoA <=> Acetoacetyl-CoA. 2 Acetyl-CoA <=> CoA + Acetoacetyl-CoA (R00238, EC 2.3.1.9). Catalysed by acetyl-CoA C-acetyltransferase: FA702_04180, FA702_05230, FA702_05420, FA702_07100, FA702_07960, FA702_08020, FA702_12985, FA702_19890, FA702_21135.
(2) Acetoacetyl-CoA <=> (R)-3-Hydroxybutanoyl-CoA. (R)-3-Hydroxybutanoyl-CoA + NADP+ <=> Acetoacetyl-CoA + NADPH + H+ (R01977, EC 1.1.1.36). Catalysed by acetoacetyl-CoA reductase: phbB (FA702_08385).
(3) (R)-3-Hydroxybutanoyl-CoA <=> Crotonoyl-CoA. Reaction R03027. No gene is listed for this step.
(4) Crotonoyl-CoA => (2S)-Ethylmalonyl-CoA. Reaction R09291. No gene is listed for this step.
(5) (2S)-Ethylmalonyl-CoA <=> (2R)-Ethylmalonyl-CoA (R09979, EC 5.1.99.1). Catalysed by methylmalonyl-CoA/ethylmalonyl-CoA epimerase: mce.
(6) (2R)-Ethylmalonyl-CoA => (2S)-Methylsuccinyl-CoA. Reaction R09292. No gene is listed for this step.
(7) (2S)-Methylsuccinyl-CoA => 2-Methylfumaryl-CoA. (2S)-Methylsuccinyl-CoA + Electron-transferring flavoprotein <=> 2-Methylfumaryl-CoA + Reduced electron-transferring flavoprotein (R09293, EC 1.3.8.12). Catalysed by (2S)-methylsuccinyl-CoA dehydrogenase: FA702_12980.
(8) 2-Methylfumaryl-CoA <=> L-erythro-3-Methylmalyl-CoA. Reaction R05076. No gene is listed for this step.
(9) L-erythro-3-Methylmalyl-CoA <=> Propanoyl-CoA + Glyoxylate. Reaction R00934. No gene is listed for this step.
(10) Glyoxylate <=> L-Malyl-CoA. Reaction R00473. No gene is listed for this step.
(11) L-Malyl-CoA => (S)-Malate. Reaction R10612. No gene is listed for this step.
(12) From the product of step 9: Propanoyl-CoA => (S)-Methylmalonyl-CoA. Reaction R01859 (FA702_07940, FA702_07965), as in step 1 of reaction sequence 8.
(13) (S)-Methylmalonyl-CoA => (R)-Methylmalonyl-CoA. Reaction R02765 (mce), as in step 2 of reaction sequence 8.
(14) (R)-Methylmalonyl-CoA => Succinyl-CoA. Reaction R00833 (scpA), as in step 3 of reaction sequence 8.

Further reactions
* Acetyl-CoA => Malonyl-CoA. ATP + Acetyl-CoA + HCO3- <=> ADP + Orthophosphate + Malonyl-CoA (R00742, EC 6.4.1.2). Catalysed by acetyl-CoA carboxylase, biotin carboxylase subunit: FA702_02480, accC (FA702_03270); acetyl-CoA carboxylase carboxyl transferase subunit alpha: FA702_02320; acetyl-CoA carboxylase carboxyl transferase subunit beta: FA702_00740; acetyl-CoA carboxylase biotin carboxyl carrier protein: FA702_02475, accB (FA702_03265).
* 2-Methylfumaryl-CoA <=> 3-Methylfumaryl-CoA (R09283, EC 5.4.1.3). Catalysed by 2-methylfumaryl-CoA isomerase: FA702_12990.
* 3-Methylfumaryl-CoA => (3S)-Citramalyl-CoA. 3-Methylfumaryl-CoA + H2O <=> (3S)-Citramalyl-CoA (R09282, EC 4.2.1.153). Catalysed by 3-methylfumaryl-CoA hydratase: FA702_12975.
* (S)-3-Hydroxybutanoyl-CoA <=> Acetoacetyl-CoA. (S)-3-Hydroxybutanoyl-CoA + NAD+ <=> Acetoacetyl-CoA + NADH + H+ (R01975, EC 1.1.1.35). Catalysed by 3-hydroxyacyl-CoA dehydrogenase: FA702_08010.
* alpha-D-Glucose => alpha-D-Glucose 6-phosphate. ATP + alpha-D-Glucose <=> ADP + alpha-D-Glucose 6-phosphate (R01786, EC 2.7.1.2). Catalysed by glucokinase: FA702_02360.
* Hydrogen peroxide => Oxygen. 2 Hydrogen peroxide <=> Oxygen + 2 H2O (R00009, EC 1.11.1.6). Catalysed by catalase: FA702_16700.
* Glycine => L-Serine. 5,10-Methylenetetrahydrofolate + Glycine + H2O <=> Tetrahydrofolate + L-Serine (R00945, EC 2.1.2.1). Catalysed by glycine hydroxymethyltransferase: FA702_04125.
* Acetate => Acetyl-CoA. ATP + Acetate + CoA <=> AMP + Diphosphate + Acetyl-CoA (R00235, EC 6.2.1.1). Catalysed by acetyl-CoA synthetase: acs (FA702_06950).
* 10-Formyltetrahydrofolate => 5,10-Methenyltetrahydrofolate. 5,10-Methenyltetrahydrofolate + H2O <=> 10-Formyltetrahydrofolate + H+ (R01655, EC 3.5.4.9). Catalysed by methylenetetrahydrofolate dehydrogenase (NADP+) / methenyltetrahydrofolate cyclohydrolase: folD (FA702_03945), folD (FA702_10055), folD (FA702_22245).
* 5,10-Methenyltetrahydrofolate => 5,10-Methylenetetrahydrofolate. 5,10-Methylenetetrahydrofolate + NADP+ <=> 5,10-Methenyltetrahydrofolate + NADPH (R01220, EC 1.5.1.5). Catalysed by methylenetetrahydrofolate dehydrogenase (NADP+) / methenyltetrahydrofolate cyclohydrolase: folD.
* 5,10-Methylenetetrahydrofolate => 5-Methyltetrahydrofolate. 5-Methyltetrahydrofolate + NAD+ <=> 5,10-Methylenetetrahydrofolate + NADH + H+ (R07168, EC 1.5.1.54). Catalysed by methylenetetrahydrofolate reductase (NADH): FA702_09215, metF (FA702_13025).
* 3-Oxopropanoate => Acetyl-CoA. 3-Oxopropanoate + CoA + NAD+ <=> Acetyl-CoA + CO2 + NADH + H+ (R00705, EC 1.2.1.18, 1.2.1.27). Catalysed by malonate-semialdehyde dehydrogenase (acetylating) / methylmalonate-semialdehyde dehydrogenase: FA702_09890.
* 3-Oxopropanoate => Acetyl-CoA. 3-Oxopropanoate + CoA + NADP+ <=> Acetyl-CoA + CO2 + NADPH + H+ (R00706, EC 1.2.1.18). Catalysed by malonate-semialdehyde dehydrogenase (acetylating) / methylmalonate-semialdehyde dehydrogenase: FA702_09890.
* 2-Dehydro-3-deoxy-D-gluconate => 2-Dehydro-3-deoxy-6-phospho-D-gluconate. ATP + 2-Dehydro-3-deoxy-D-gluconate <=> ADP + 2-Dehydro-3-deoxy-6-phospho-D-gluconate (R01541, EC 2.7.1.45). Catalysed by 2-dehydro-3-deoxygluconokinase: FA702_18515, FA702_20590.
* Oxaloacetate => Phosphoenolpyruvate. ATP + Oxaloacetate <=> ADP + Phosphoenolpyruvate + CO2 (R00341, EC 4.1.1.49). Catalysed by phosphoenolpyruvate carboxykinase (ATP): FA702_16125.
* D-Ribose 5-phosphate <=> 5-Phospho-alpha-D-ribose 1-diphosphate. ATP + D-Ribose 5-phosphate <=> AMP + 5-Phospho-alpha-D-ribose 1-diphosphate (R01049, EC 2.7.6.1). Catalysed by ribose-phosphate pyrophosphokinase: FA702_09945.
* (Z)-But-2-ene-1,2,3-tricarboxylate <=> (2S,3R)-3-Hydroxybutane-1,2,3-tricarboxylate. (2S,3R)-3-Hydroxybutane-1,2,3-tricarboxylate <=> (Z)-But-2-ene-1,2,3-tricarboxylate + H2O (R04425, EC 4.2.1.99). Catalysed by aconitate hydratase A / 2-methylisocitrate dehydratase: acnA.
* Pyruvate => Acetyl-CoA. Pyruvate + CoA + NAD+ <=> Acetyl-CoA + CO2 + NADH + H+ (R00209, EC 1.2.1.104). Catalysed by pyruvate dehydrogenase E1 component subunit alpha: pdhA (FA702_02285); pyruvate dehydrogenase E1 component subunit beta: FA702_02280; dihydrolipoyl dehydrogenase: lpdA; pyruvate dehydrogenase E2 component (dihydrolipoyllysine-residue acetyltransferase): FA702_02045.
* (S)-3-Hydroxybutanoyl-CoA <=> Acetoacetyl-CoA. (S)-3-Hydroxybutanoyl-CoA + NADP+ <=> Acetoacetyl-CoA + NADPH + H+ (R01976, EC 1.1.1.157). Catalysed by 3-hydroxybutyryl-CoA dehydrogenase: FA702_12680.
* 2-Oxoglutarate => Succinyl-CoA. 2-Oxoglutarate + CoA + NAD+ <=> Succinyl-CoA + CO2 + NADH + H+ (R08549, EC 1.2.1.105). Catalysed by 2-oxoglutarate dehydrogenase E1 component: FA702_15195; dihydrolipoyl dehydrogenase: lpdA; 2-oxoglutarate dehydrogenase E2 component (dihydrolipoamide succinyltransferase): odhB.
* alpha-D-Glucose 6-phosphate <=> beta-D-Fructose 6-phosphate (R02740, EC 5.3.1.9). Catalysed by glucose-6-phosphate isomerase: FA702_16820.
* L-Serine => Ammonia + Pyruvate. L-Serine <=> Pyruvate + Ammonia (R00220, EC 4.3.1.19). Catalysed by threonine dehydratase: FA702_03505, FA702_14935.
* Formate => CO2. Formate + NAD+ <=> H+ + CO2 + NADH (R00519, EC 1.17.1.9). Catalysed by formate dehydrogenase major subunit: FA702_09675; formate dehydrogenase iron-sulfur subunit: FA702_09665; formate dehydrogenase subunit delta: FA702_09680; formate dehydrogenase subunit gamma: FA702_09660.
* Formaldehyde => Formate. S-Formylglutathione + H2O <=> Formate + Glutathione (R00527, EC 3.1.2.12). Catalysed by S-formylglutathione hydrolase: fghA (FA702_16055).
* Formaldehyde => Formate. S-(Hydroxymethyl)glutathione + NAD+ <=> S-Formylglutathione + NADH + H+ (R06983, EC 1.1.1.284). Catalysed by S-(hydroxymethyl)glutathione dehydrogenase / alcohol dehydrogenase: FA702_09085, FA702_12055.
* Formamide => Formate + Ammonia. Formamide + H2O <=> Formate + Ammonia (R00524, EC 3.5.1.49). Catalysed by formamidase: FA702_19675.
* D-Glucono-1,5-lactone => D-Gluconic acid. D-Glucono-1,5-lactone + H2O <=> D-Gluconic acid (R01519, EC 3.1.1.17). Catalysed by gluconolactonase: FA702_15595.

This pathway is Carbon metabolism - Novosphingobium sp. EMRT-2.
KEGG pathway nor01200
Class: Pathway map

Modules complete in this genome
* Serine biosynthesis, glycerate-3P => serine (M00020)
* Cysteine biosynthesis, serine => cysteine (M00021)
* Citrate cycle, first carbon oxidation, oxaloacetate => 2-oxoglutarate (M00010)
* Citrate cycle, second carbon oxidation, 2-oxoglutarate => oxaloacetate (M00011)
* Glyoxylate cycle (M00012)
* Glycolysis, core module involving three-carbon compounds (M00002)
* PRPP biosynthesis, ribose-5P => PRPP (M00005)
* Pentose phosphate pathway, non-oxidative phase, fructose-6P => ribose-5P (M00007)
* Entner-Doudoroff pathway, glucose-6P => glyceraldehyde-3P + pyruvate (M00008)
* Citrate cycle (TCA cycle, Krebs cycle) (M00009)
* Propanoyl-CoA metabolism, propanoyl-CoA => succinyl-CoA (M00741)
* Glycine cleavage system (M00621)
* CAM (Crassulacean acid metabolism), dark (M00168)
* Pyruvate oxidation, pyruvate => acetyl-CoA (M00307)
* CAM (Crassulacean acid metabolism), light (M00169)
